One subsystem of iBsu1147 (felipeg210303/GEMcompare), a genome-scale metabolic model of Bacillus subtilis subsp. subtilis str. 168: 66 reactions and 39 genes.
The model file names no subsystems; reactions are grouped by the subsystem or pathway that their identifiers have in BiGG, VMH, KEGG or MetaCyc, so a group may be only a fragment of its pathway.

1. Adenylate cyclase, EC 4.6.1.1
   ATP → 3',5'-Cyclic AMP + Pyrophosphate  (cytosol)
   Genes: yjbK

2. Nucleoside diphosphate kinase (EC 2.7.4.6)
   ATP + UDP → ADP + UTP  (cytosol)
   Genes: ndk

3. 5'-nucleotidase yjjG (EC 3.1.3.5);2',3'-cyclic-nucleotide 2'-phosphodiesterase (EC 3.1.4.16)|5'-nucleotidase (EC 3.1.3.5)(BSU07840)
   AMP + H2O → Adenosine + H+ + Orthophosphate  (cytosol)
   Genes: yfkN or pynN

4. Purine nucleoside phosphorylase (EC 2.4.2.1)
   Adenosine + H+ + Orthophosphate ⇌ Adenine + alpha-D-Ribose 1-phosphate  (cytosol)
   Genes: pupG or deoD

5. Adenine phosphoribosyltransferase (EC 2.4.2.7)
   Adenine + 5-Phospho-alpha-D-ribose 1-diphosphate → AMP + Pyrophosphate  (cytosol)
   Genes: apt

6. Adenine deaminase (EC 3.5.4.2);adenine deaminase(BSU14520)
   Adenine + H2O + H+ → Hypoxanthine + NH3  (cytosol)
   Genes: adeC or yerA

7. Hypoxanthine-guanine phosphoribosyltransferase (EC 2.4.2.8)
   Hypoxanthine + 5-Phospho-alpha-D-ribose 1-diphosphate → IMP + Pyrophosphate  (cytosol)
   Genes: hprT

8. 5'-nucleotidase yjjG (EC 3.1.3.5);2',3'-cyclic-nucleotide 2'-phosphodiesterase (EC 3.1.4.16)|5'-nucleotidase (EC 3.1.3.5)(BSU07840)
   H2O + IMP → H+ + Inosine + Orthophosphate  (cytosol)
   Genes: yfkN or pynN

9. Purine nucleoside phosphorylase (EC 2.4.2.1)
   H+ + Inosine + Orthophosphate ⇌ Hypoxanthine + alpha-D-Ribose 1-phosphate  (cytosol)
   Genes: pupG or deoD

10. Xanthine dehydrogenase iron-sulfur subunit (EC 1.17.1.4);Xanthine dehydrogenase, molybdenum binding subunit (EC 1.17.1.4)(BSU32480);Xanthine dehydrogenase, FAD binding subunit (EC 1.17.1.4)(BSU32490);Probable xanthine dehydrogenase subunit A (XDHase subunit A) (EC 1.17.1.4)(BSU32510);xanthine dehydrogenase molybdenum-binding subunit(BSU32500)
   H2O + Hypoxanthine + NAD+ ⇌ H+ + NADH + Xanthine  (cytosol)
   Genes: pucE and pucD and pucC and pucA and pucB

11. Xanthine dehydrogenase iron-sulfur subunit (EC 1.17.1.4);Xanthine dehydrogenase, molybdenum binding subunit (EC 1.17.1.4)(BSU32480);Xanthine dehydrogenase, FAD binding subunit (EC 1.17.1.4)(BSU32490);Probable xanthine dehydrogenase subunit A (XDHase subunit A) (EC 1.17.1.4)(BSU32510);xanthine dehydrogenase molybdenum-binding subunit(BSU32500)
   H2O + NAD+ + Xanthine ⇌ H+ + NADH + Urate  (cytosol)
   Genes: pucE and pucD and pucC and pucA and pucB

12. Hypoxanthine-guanine phosphoribosyltransferase (EC 2.4.2.8);Xanthine phosphoribosyltransferase (EC 2.4.2.-)(BSU22070)
   5-Phospho-alpha-D-ribose 1-diphosphate + Xanthine → Pyrophosphate + Xanthosine 5'-phosphate  (cytosol)
   Genes: hprT or xpt

13. 5'-nucleotidase yjjG (EC 3.1.3.5);2',3'-cyclic-nucleotide 2'-phosphodiesterase (EC 3.1.4.16)|5'-nucleotidase (EC 3.1.3.5)(BSU07840)
   H2O + Xanthosine 5'-phosphate → H+ + Orthophosphate + Xanthosine  (cytosol)
   Genes: yfkN or pynN

14. Purine nucleoside phosphorylase (EC 2.4.2.1)
   H+ + Orthophosphate + Xanthosine ⇌ alpha-D-Ribose 1-phosphate + Xanthine  (cytosol)
   Genes: pupG or deoD

15. Pyrimidine-nucleoside phosphorylase (EC 2.4.2.2)
   H+ + Orthophosphate + Uridine ⇌ alpha-D-Ribose 1-phosphate + Uracil  (cytosol)
   Genes: pdp

16. Purine nucleoside phosphorylase (EC 2.4.2.1)
   Guanosine + H+ + Orthophosphate ⇌ Guanine + alpha-D-Ribose 1-phosphate  (cytosol)
   Genes: pupG or deoD

17. Hypoxanthine-guanine phosphoribosyltransferase (EC 2.4.2.8)
   Guanine + 5-Phospho-alpha-D-ribose 1-diphosphate → GMP + Pyrophosphate  (cytosol)
   Genes: hprT

18. Guanylate kinase (EC 2.7.4.8)
   ATP + GMP → ADP + GDP  (cytosol)
   Genes: gmk

19. 5'-nucleotidase yjjG (EC 3.1.3.5);2',3'-cyclic-nucleotide 2'-phosphodiesterase (EC 3.1.4.16)|5'-nucleotidase (EC 3.1.3.5)(BSU07840)
   GMP + H2O → Guanosine + H+ + Orthophosphate  (cytosol)
   Genes: yfkN or pynN

20. Purine nucleoside phosphorylase (EC 2.4.2.1)
   Deoxyguanosine + H+ + Orthophosphate ⇌ 2-Deoxy-D-ribose 1-phosphate + Guanine  (cytosol)
   Genes: pupG or deoD

21. Thymidine phosphorylase, EC 2.4.2.2, 2.4.2.4
   H+ + Orthophosphate + Thymidine ⇌ 2-Deoxy-D-ribose 1-phosphate + Thymine  (cytosol)

22. Purine nucleoside phosphorylase (EC 2.4.2.1)
   Deoxyuridine + H+ + Orthophosphate ⇌ 2-Deoxy-D-ribose 1-phosphate + Uracil  (cytosol)
   Genes: pupG or deoD

23. Purine nucleoside phosphorylase (EC 2.4.2.1)
   Deoxyadenosine + H+ + Orthophosphate ⇌ 2-Deoxy-D-ribose 1-phosphate + Adenine  (cytosol)
   Genes: pupG or deoD

24. Purine nucleoside phosphorylase (EC 2.4.2.1)
   Deoxyinosine + H+ + Orthophosphate ⇌ 2-Deoxy-D-ribose 1-phosphate + Hypoxanthine  (cytosol)
   Genes: pupG or deoD

25. Pyrimidine operon regulatory protein PyrR|Uracil phosphoribosyltransferase (EC 2.4.2.9);phosphoribosyltransferase(BSU36890)
   5-Phospho-alpha-D-ribose 1-diphosphate + Uracil → Pyrophosphate + UMP  (cytosol)
   Genes: pyrR or upp

26. 5'-nucleotidase yjjG (EC 3.1.3.5);2',3'-cyclic-nucleotide 2'-phosphodiesterase (EC 3.1.4.16)|5'-nucleotidase (EC 3.1.3.5)(BSU07840)
   H2O + UMP → H+ + Orthophosphate + Uridine  (cytosol)
   Genes: yfkN or pynN

27. Uridine kinase (EC 2.7.1.48) [C1]
   ATP + Uridine → ADP + UMP  (cytosol)
   Genes: udk

28. Uridine kinase (EC 2.7.1.48) [C1]
   GTP + Uridine → GDP + UMP  (cytosol)
   Genes: udk

29. Nucleoside diphosphate kinase (EC 2.7.4.6)
   ATP + GDP → ADP + GTP  (cytosol)
   Genes: ndk

30. 5'-nucleotidase yjjG (EC 3.1.3.5);2',3'-cyclic-nucleotide 2'-phosphodiesterase (EC 3.1.4.16)|5'-nucleotidase (EC 3.1.3.5)(BSU07840)
   CMP + H2O → Cytidine + H+ + Orthophosphate  (cytosol)
   Genes: yfkN or pynN

31. Uridine kinase (EC 2.7.1.48) [C1]
   ATP + Cytidine → ADP + CMP  (cytosol)
   Genes: udk

32. Uridine kinase (EC 2.7.1.48) [C1]
   Cytidine + GTP → CMP + GDP  (cytosol)
   Genes: udk

33. Cytidine deaminase (EC 3.5.4.5)
   Cytidine + H2O → NH3 + Uridine  (cytosol)
   Genes: cdd

34. Nucleoside diphosphate kinase (EC 2.7.4.6)
   ATP + CDP → ADP + CTP  (cytosol)
   Genes: ndk

35. Nucleoside 5-triphosphatase RdgB (dHAPTP, dITP, XTP-specific) (EC 3.6.1.15)
   H2O + ITP → H+ + IDP + Orthophosphate  (cytosol)
   Genes: rdgB

36. ADP-ribose pyrophosphatase (EC 3.6.1.13)
   ADP-ribose + H2O → AMP + D-Ribose 5-phosphate  (cytosol)
   Genes: nudF

37. 5'-nucleotidase yjjG (EC 3.1.3.5);2',3'-cyclic-nucleotide 2'-phosphodiesterase (EC 3.1.4.16)|5'-nucleotidase (EC 3.1.3.5)(BSU07840)
   dCMP + H2O → Deoxycytidine + H+ + Orthophosphate  (cytosol)
   Genes: yfkN or pynN

38. Cytidine deaminase (EC 3.5.4.5)
   Deoxycytidine + H2O + H+ → Deoxyuridine + NH3  (cytosol)
   Genes: cdd

39. Thymidine kinase (EC 2.7.1.21)
   ATP + Deoxyuridine → ADP + dUMP  (cytosol)
   Genes: tdk

40. Thymidylate kinase, EC 2.7.4.13, 2.7.4.4, 2.7.4.9
   ATP + dUMP → ADP + dUDP  (cytosol)
   Genes: tmk

41. Nucleoside diphosphate kinase (EC 2.7.4.6)
   ATP + dUDP → ADP + dUTP  (cytosol)
   Genes: ndk

42. Deoxyuridine 5'-triphosphate nucleotidohydrolase (EC 3.6.1.23)
   dUTP + H2O → dUMP + Pyrophosphate  (cytosol)
   Genes: dutA or dutB

43. Thymidylate synthase (EC 2.1.1.45)
   dUMP + 5,10-Methylenetetrahydrofolate → Dihydrofolate + dTMP  (cytosol)
   Genes: thyA or thyB

44. 5'-nucleotidase yjjG (EC 3.1.3.5);2',3'-cyclic-nucleotide 2'-phosphodiesterase (EC 3.1.4.16)|5'-nucleotidase (EC 3.1.3.5)(BSU07840)
   dTMP + H2O → H+ + Orthophosphate + Thymidine  (cytosol)
   Genes: yfkN or pynN

45. Thymidine kinase (EC 2.7.1.21)
   ATP + Thymidine → ADP + dTMP  (cytosol)
   Genes: tdk

46. Thymidylate kinase, EC 2.7.4.12, 2.7.4.13, 2.7.4.9
   ATP + dTMP → ADP + dTDP  (cytosol)
   Genes: tmk

47. Cytidylate kinase (EC 2.7.4.14)
   ATP + dCMP → ADP + dCDP  (cytosol)
   Genes: cmk

48. 5'-nucleotidase yjjG (EC 3.1.3.5);2',3'-cyclic-nucleotide 2'-phosphodiesterase (EC 3.1.4.16)|5'-nucleotidase (EC 3.1.3.5)(BSU07840)
   dGMP + H2O → Deoxyguanosine + H+ + Orthophosphate  (cytosol)
   Genes: yfkN or pynN

49. Deoxyguanosinetriphosphate triphosphohydrolase (EC 3.1.5.1)
   dGTP + H2O ⇌ Deoxyguanosine + H+ + Triphosphate  (cytosol)
   Genes: ywfO or ydhJ

50. Ribonucleotide reductase of class Ib (aerobic), alpha subunit (EC 1.17.4.1);Ribonucleotide reductase of class Ib (aerobic), beta subunit (EC 1.17.4.1)(BSU17390);SPBc2 prophage-derived ribonucleoside-diphosphate reductase subunit beta (EC 1.17.4.1) (Ribonucleotide reductase small subunit)(BSU20040);Ribonucleoside-diphosphate reductase nrdEB subunit alpha (EC 1.17.4.1) (Ribonucleotide reductase large subunit) [Cleaved into: Bsu nrdEB intein](BSU20060);Ribonucleotide reduction protein NrdI(BSU17370)
   ADP + Reduced thioredoxin → dADP + H2O + Oxidized thioredoxin  (cytosol)
   Genes: (nrdE and nrdF and nrdI) or (nrdE and nrdF and nrdFB and nrdEB and nrdI)

51. Ribonucleotide reductase of class Ib (aerobic), alpha subunit (EC 1.17.4.1);Ribonucleotide reductase of class Ib (aerobic), beta subunit (EC 1.17.4.1)(BSU17390);SPBc2 prophage-derived ribonucleoside-diphosphate reductase subunit beta (EC 1.17.4.1) (Ribonucleotide reductase small subunit)(BSU20040);Ribonucleoside-diphosphate reductase nrdEB subunit alpha (EC 1.17.4.1) (Ribonucleotide reductase large subunit) [Cleaved into: Bsu nrdEB intein](BSU20060);Ribonucleotide reduction protein NrdI(BSU17370)
   Reduced thioredoxin + UDP → dUDP + H2O + Oxidized thioredoxin  (cytosol)
   Genes: (nrdE and nrdF and nrdI) or (nrdE and nrdF and nrdFB and nrdEB and nrdI)

52. Ribonucleotide reductase of class Ib (aerobic), alpha subunit (EC 1.17.4.1);Ribonucleotide reductase of class Ib (aerobic), beta subunit (EC 1.17.4.1)(BSU17390);SPBc2 prophage-derived ribonucleoside-diphosphate reductase subunit beta (EC 1.17.4.1) (Ribonucleotide reductase small subunit)(BSU20040);Ribonucleoside-diphosphate reductase nrdEB subunit alpha (EC 1.17.4.1) (Ribonucleotide reductase large subunit) [Cleaved into: Bsu nrdEB intein](BSU20060);Ribonucleotide reduction protein NrdI(BSU17370)
   GDP + Reduced thioredoxin → dGDP + H2O + Oxidized thioredoxin  (cytosol)
   Genes: (nrdE and nrdF and nrdI) or (nrdE and nrdF and nrdFB and nrdEB and nrdI)

53. Nucleoside diphosphate kinase (EC 2.7.4.6)
   ATP + dGDP → ADP + dGTP  (cytosol)
   Genes: ndk

54. Ribonucleotide reductase of class Ib (aerobic), alpha subunit (EC 1.17.4.1);Ribonucleotide reductase of class Ib (aerobic), beta subunit (EC 1.17.4.1)(BSU17390);SPBc2 prophage-derived ribonucleoside-diphosphate reductase subunit beta (EC 1.17.4.1) (Ribonucleotide reductase small subunit)(BSU20040);Ribonucleoside-diphosphate reductase nrdEB subunit alpha (EC 1.17.4.1) (Ribonucleotide reductase large subunit) [Cleaved into: Bsu nrdEB intein](BSU20060);Ribonucleotide reduction protein NrdI(BSU17370)
   CDP + Reduced thioredoxin → dCDP + H2O + Oxidized thioredoxin  (cytosol)
   Genes: (nrdE and nrdF and nrdI) or (nrdE and nrdF and nrdFB and nrdEB and nrdI)

55. 5'-nucleotidase yjjG (EC 3.1.3.5);2',3'-cyclic-nucleotide 2'-phosphodiesterase (EC 3.1.4.16)|5'-nucleotidase (EC 3.1.3.5)(BSU07840)
   dAMP + H2O → Deoxyadenosine + H+ + Orthophosphate  (cytosol)
   Genes: yfkN or pynN

56. Guanylate kinase (EC 2.7.4.8)
   ATP + dGMP → ADP + dGDP  (cytosol)
   Genes: gmk

57. 5'-nucleotidase yjjG (EC 3.1.3.5);2',3'-cyclic-nucleotide 2'-phosphodiesterase (EC 3.1.4.16)|5'-nucleotidase (EC 3.1.3.5)(BSU07840)
   3'-CMP + H2O → Cytidine + H+ + Orthophosphate  (cytosol)
   Genes: yfkN or pynN

58. Nicotinate-nucleotide adenylyltransferase (EC 2.7.7.18)
   ATP + Nicotinate D-ribonucleotide → Deamino-NAD+ + Pyrophosphate  (cytosol)
   Genes: nadD

59. 2',3'-cyclic-nucleotide 2'-phosphodiesterase (EC 3.1.4.16)|5'-nucleotidase (EC 3.1.3.5)
   2',3'-Cyclic AMP + H2O → 3'-AMP  (cytosol)
   Genes: yfkN

60. 2',3'-cyclic-nucleotide 2'-phosphodiesterase (EC 3.1.4.16)|5'-nucleotidase (EC 3.1.3.5)
   2',3'-Cyclic UMP + H2O → 3'-UMP  (cytosol)
   Genes: yfkN

61. 5'-nucleotidase yjjG (EC 3.1.3.5);2',3'-cyclic-nucleotide 2'-phosphodiesterase (EC 3.1.4.16)|5'-nucleotidase (EC 3.1.3.5)(BSU07840)
   3'-UMP + H2O → H+ + Orthophosphate + Uridine  (cytosol)
   Genes: yfkN or pynN

62. 2',3'-cyclic-nucleotide 2'-phosphodiesterase (EC 3.1.4.16)|5'-nucleotidase (EC 3.1.3.5)
   2',3'-Cyclic GMP + H2O → Guanosine 3'-phosphate  (cytosol)
   Genes: yfkN

63. 5'-nucleotidase yjjG (EC 3.1.3.5);2',3'-cyclic-nucleotide 2'-phosphodiesterase (EC 3.1.4.16)|5'-nucleotidase (EC 3.1.3.5)(BSU07840)
   Guanosine 3'-phosphate + H2O → Guanosine + H+ + Orthophosphate  (cytosol)
   Genes: yfkN or pynN

64. Carbamate deaminase, EC 3.5.1.110, 4.2.1.104
   Carbamate + 2 H+ ⇌ CO2 + NH3  (cytosol)

65. Nucleoside 5-triphosphatase RdgB (dHAPTP, dITP, XTP-specific) (EC 3.6.1.15)
   dITP + H2O → dIDP + H+ + Orthophosphate  (cytosol)
   Genes: rdgB

66. Nucleoside 5-triphosphatase RdgB (dHAPTP, dITP, XTP-specific) (EC 3.6.1.15)
   H2O + XTP → H+ + Orthophosphate + XDP  (cytosol)
   Genes: rdgB

Genes: yjbK, ndk, yfkN, pynN, apt, gmk, udk, rdgB, pyrR, upp, nudF, hprT, adeC, yerA, pupG, deoD, tdk, cmk, pucE, pucD, pucC, pucA, pucB, ywfO, ydhJ, pdp, cdd, nrdE, nrdF, nrdI, nrdFB, nrdEB, tmk, dutA, dutB, thyA, thyB, xpt, nadD

Subsystem: Nucleotide Salvage Pathway